NP_bin_50_pep (JianfengLiu1/Biohydrogen_GEMs_iMeta): Cysteine Metabolism
Organism: an organism or community that the file does not name
9 reactions and 3 genes.
The model file names no subsystems; reactions are grouped by the subsystem or pathway that their identifiers have in BiGG, VMH, KEGG or MetaCyc, so a group may be only a fragment of its pathway.

1. Alanyl aminopeptidase (cys-gly), EC 3.4.11.1, 3.4.11.2, 3.4.11.23, 3.4.13.-, 3.4.13.18
   Cys Gly + H2O => L-Cysteine + Glycine  (cytosol)
   Genes: NP_bin_50_GM001055

2. Cysteine desulfurase
   L-Cysteine <=> L-Alanine + Sulfur  (cytosol)

3. Serine O-acetyltransferase, EC 2.3.1.30
   Acetyl-CoA + L-Serine <=> O-Acetyl-L-serine + CoA  (cytosol)

4. Cysteine synthase  Thiosulfate, EC 2.5.1.47, 2.5.1.49, 4.2.99.8
   O-Acetyl-L-serine + Reduced thioredoxin + Thiosulfate => Acetate + L-Cysteine + H+ + Sulfite + Oxidized thioredoxin  (cytosol)
   Genes: NP_bin_50_GM001241

5. Cysteine synthase, EC 2.5.1.47, 2.5.1.65
   O-Acetyl-L-serine + Hydrogen sulfide => Acetate + L-Cysteine + H+  (cytosol)
   Genes: NP_bin_50_GM000215 or NP_bin_50_GM001241

6. Cysteine synthase, EC 2.5.1.47, 2.5.1.65
   O-Acetyl-L-serine + Hydrogen sulfide => Acetate + L-Cysteine + H+  (cytosol)
   Genes: NP_bin_50_GM001241

7. O-acetyl-L-serine sulfhydrylase, EC 2.5.1.47
   O-Acetyl-L-serine + Thiosulfate => Acetate + S-Sulfo-L-cysteine  (cytosol)
   Genes: NP_bin_50_GM001241

8. S-sulfo-L-cysteine sulfite lyase
   2 Reduced glutathione + S-Sulfo-L-cysteine => L-Cysteine + Oxidized glutathione + H+ + Sulfite  (cytosol)

9. Sulfate adenylyltransferase  ADP, EC 2.7.7.5
   Adenosine 5'-phosphosulfate + Phosphate => ADP + H+ + Sulfate  (cytosol)